A KEGG organism pathway
Organism: Riemerella anatipestifer ATCC 11845 = DSM 15868 (Prokaryotes > Bacteria > Bacteroidota > Riemerella) (part 1 of 5)
Projected from a reference pathway through KEGG orthologs, so not all of it need apply to this organism.

Reaction sequence 1:
(1) Acetyl-[acyl-carrier protein] + Malonyl-[acyl-carrier protein] <=> Acetoacetyl-[acp]. Acetyl-[acyl-carrier protein] + Malonyl-[acyl-carrier protein] <=> Acetoacetyl-[acp] + CO2 + Acyl-carrier protein (R04355, EC 2.3.1.179). Catalysed by 3-oxoacyl-[acyl-carrier-protein] synthase II: RA0C_1242.
(2) Acetoacetyl-[acp] <=> (3R)-3-Hydroxybutanoyl-[acyl-carrier protein]. (3R)-3-Hydroxybutanoyl-[acyl-carrier protein] + NADP+ <=> Acetoacetyl-[acp] + NADPH + H+ (R04533, EC 1.1.1.100). Catalysed by 3-oxoacyl-[acyl-carrier protein] reductase: RA0C_1432.
(3) (3R)-3-Hydroxybutanoyl-[acyl-carrier protein] <=> But-2-enoyl-[acyl-carrier protein]. (3R)-3-Hydroxybutanoyl-[acyl-carrier protein] <=> But-2-enoyl-[acyl-carrier protein] + H2O (R04428, EC 4.2.1.59). Catalysed by UDP-3-O-[3-hydroxymyristoyl] N-acetylglucosamine deacetylase / 3-hydroxyacyl-[acyl-carrier-protein] dehydratase: RA0C_0848.
(4) But-2-enoyl-[acyl-carrier protein] <=> Butyryl-[acp]. Butyryl-[acp] + NAD+ <=> But-2-enoyl-[acyl-carrier protein] + NADH + H+ (R04429, EC 1.3.1.9). Catalysed by enoyl-[acyl-carrier protein] reductase I: RA0C_0263; enoyl-[acyl-carrier protein] reductase II: RA0C_1035. Alternatively: Butyryl-[acp] + NADP+ <=> But-2-enoyl-[acyl-carrier protein] + NADPH + H+ (R04430, EC 1.3.1.10). Catalysed by enoyl-[acyl-carrier protein] reductase I: RA0C_0263.
(5) Butyryl-[acp] + Malonyl-[acyl-carrier protein] <=> 3-Oxohexanoyl-[acp]. Butyryl-[acp] + Malonyl-[acyl-carrier protein] <=> 3-Oxohexanoyl-[acp] + CO2 + Acyl-carrier protein (R04952, EC 2.3.1.179). Catalysed by 3-oxoacyl-[acyl-carrier-protein] synthase II: RA0C_1242.
(6) 3-Oxohexanoyl-[acp] <=> (3R)-3-Hydroxyhexanoyl-[acyl-carrier protein]. (3R)-3-Hydroxyhexanoyl-[acyl-carrier protein] + NADP+ <=> 3-Oxohexanoyl-[acp] + NADPH + H+ (R04953, EC 1.1.1.100). Catalysed by 3-oxoacyl-[acyl-carrier protein] reductase: RA0C_1432.
(7) (3R)-3-Hydroxyhexanoyl-[acyl-carrier protein] <=> trans-Hex-2-enoyl-[acp]. (3R)-3-Hydroxyhexanoyl-[acyl-carrier protein] <=> trans-Hex-2-enoyl-[acp] + H2O (R04954, EC 4.2.1.59). Catalysed by UDP-3-O-[3-hydroxymyristoyl] N-acetylglucosamine deacetylase / 3-hydroxyacyl-[acyl-carrier-protein] dehydratase: RA0C_0848.
(8) trans-Hex-2-enoyl-[acp] <=> Hexanoyl-[acp]. Hexanoyl-[acp] + NAD+ <=> trans-Hex-2-enoyl-[acp] + NADH + H+ (R04955, EC 1.3.1.9). Catalysed by enoyl-[acyl-carrier protein] reductase I: RA0C_0263; enoyl-[acyl-carrier protein] reductase II: RA0C_1035. Alternatively: Hexanoyl-[acp] + NADP+ <=> trans-Hex-2-enoyl-[acp] + NADPH + H+ (R04956, EC 1.3.1.10). Catalysed by enoyl-[acyl-carrier protein] reductase I: RA0C_0263.
(9) Hexanoyl-[acp] + Malonyl-[acyl-carrier protein] <=> 3-Oxooctanoyl-[acp]. Hexanoyl-[acp] + Malonyl-[acyl-carrier protein] <=> 3-Oxooctanoyl-[acp] + CO2 + Acyl-carrier protein (R04957, EC 2.3.1.179). Catalysed by 3-oxoacyl-[acyl-carrier-protein] synthase II: RA0C_1242.
(10) 3-Oxooctanoyl-[acp] <=> (3R)-3-Hydroxyoctanoyl-[acyl-carrier protein]. (3R)-3-Hydroxyoctanoyl-[acyl-carrier protein] + NADP+ <=> 3-Oxooctanoyl-[acp] + NADPH + H+ (R04536, EC 1.1.1.100). Catalysed by 3-oxoacyl-[acyl-carrier protein] reductase: RA0C_1432.
(11) (3R)-3-Hydroxyoctanoyl-[acyl-carrier protein] <=> trans-Oct-2-enoyl-[acp]. (3R)-3-Hydroxyoctanoyl-[acyl-carrier protein] <=> trans-Oct-2-enoyl-[acp] + H2O (R04537, EC 4.2.1.59). Catalysed by UDP-3-O-[3-hydroxymyristoyl] N-acetylglucosamine deacetylase / 3-hydroxyacyl-[acyl-carrier-protein] dehydratase: RA0C_0848.
(12) trans-Oct-2-enoyl-[acp] <=> Octanoyl-[acp]. Octanoyl-[acp] + NAD+ <=> trans-Oct-2-enoyl-[acp] + NADH + H+ (R04958, EC 1.3.1.9). Catalysed by enoyl-[acyl-carrier protein] reductase I: RA0C_0263; enoyl-[acyl-carrier protein] reductase II: RA0C_1035. Alternatively: Octanoyl-[acp] + NADP+ <=> trans-Oct-2-enoyl-[acp] + NADPH + H+ (R04959, EC 1.3.1.10). Catalysed by enoyl-[acyl-carrier protein] reductase I: RA0C_0263.
(13) Octanoyl-[acp] + Malonyl-[acyl-carrier protein] <=> 3-Oxodecanoyl-[acp]. Octanoyl-[acp] + Malonyl-[acyl-carrier protein] <=> 3-Oxodecanoyl-[acp] + CO2 + Acyl-carrier protein (R04960, EC 2.3.1.179). Catalysed by 3-oxoacyl-[acyl-carrier-protein] synthase II: RA0C_1242.
(14) 3-Oxodecanoyl-[acp] <=> (3R)-3-Hydroxydecanoyl-[acyl-carrier protein]. (3R)-3-Hydroxydecanoyl-[acyl-carrier protein] + NADP+ <=> 3-Oxodecanoyl-[acp] + NADPH (R04534, EC 1.1.1.100). Catalysed by 3-oxoacyl-[acyl-carrier protein] reductase: RA0C_1432.
(15) (3R)-3-Hydroxydecanoyl-[acyl-carrier protein] <=> trans-Dec-2-enoyl-[acp]. (3R)-3-Hydroxydecanoyl-[acyl-carrier protein] <=> trans-Dec-2-enoyl-[acp] + H2O (R04535, EC 4.2.1.59). Catalysed by UDP-3-O-[3-hydroxymyristoyl] N-acetylglucosamine deacetylase / 3-hydroxyacyl-[acyl-carrier-protein] dehydratase: RA0C_0848.
(16) trans-Dec-2-enoyl-[acp] <=> Decanoyl-[acp]. Decanoyl-[acp] + NAD+ <=> trans-Dec-2-enoyl-[acp] + NADH + H+ (R04961, EC 1.3.1.9). Catalysed by enoyl-[acyl-carrier protein] reductase I: RA0C_0263; enoyl-[acyl-carrier protein] reductase II: RA0C_1035. Alternatively: Decanoyl-[acp] + NADP+ <=> trans-Dec-2-enoyl-[acp] + NADPH + H+ (R04962, EC 1.3.1.10). Catalysed by enoyl-[acyl-carrier protein] reductase I: RA0C_0263.
(17) Decanoyl-[acp] + Malonyl-[acyl-carrier protein] <=> 3-Oxododecanoyl-[acp]. Decanoyl-[acp] + Malonyl-[acyl-carrier protein] <=> 3-Oxododecanoyl-[acp] + CO2 + Acyl-carrier protein (R04963, EC 2.3.1.179). Catalysed by 3-oxoacyl-[acyl-carrier-protein] synthase II: RA0C_1242.
(18) 3-Oxododecanoyl-[acp] <=> (3R)-3-Hydroxydodecanoyl-[acyl-carrier protein]. (3R)-3-Hydroxydodecanoyl-[acyl-carrier protein] + NADP+ <=> 3-Oxododecanoyl-[acp] + NADPH + H+ (R04964, EC 1.1.1.100). Catalysed by 3-oxoacyl-[acyl-carrier protein] reductase: RA0C_1432.
(19) (3R)-3-Hydroxydodecanoyl-[acyl-carrier protein] <=> trans-Dodec-2-enoyl-[acp]. (3R)-3-Hydroxydodecanoyl-[acyl-carrier protein] <=> trans-Dodec-2-enoyl-[acp] + H2O (R04965, EC 4.2.1.59). Catalysed by UDP-3-O-[3-hydroxymyristoyl] N-acetylglucosamine deacetylase / 3-hydroxyacyl-[acyl-carrier-protein] dehydratase: RA0C_0848.
(20) trans-Dodec-2-enoyl-[acp] <=> Dodecanoyl-[acyl-carrier protein]. Dodecanoyl-[acyl-carrier protein] + NAD+ <=> trans-Dodec-2-enoyl-[acp] + NADH + H+ (R04724, EC 1.3.1.9). Catalysed by enoyl-[acyl-carrier protein] reductase I: RA0C_0263; enoyl-[acyl-carrier protein] reductase II: RA0C_1035. Alternatively: Dodecanoyl-[acyl-carrier protein] + NADP+ <=> trans-Dodec-2-enoyl-[acp] + NADPH + H+ (R04725, EC 1.3.1.10). Catalysed by enoyl-[acyl-carrier protein] reductase I: RA0C_0263.
(21) Dodecanoyl-[acyl-carrier protein] + Malonyl-[acyl-carrier protein] <=> 3-Oxotetradecanoyl-[acp]. Dodecanoyl-[acyl-carrier protein] + Malonyl-[acyl-carrier protein] <=> 3-Oxotetradecanoyl-[acp] + CO2 + Acyl-carrier protein (R04726, EC 2.3.1.179). Catalysed by 3-oxoacyl-[acyl-carrier-protein] synthase II: RA0C_1242.
(22) 3-Oxotetradecanoyl-[acp] <=> (3R)-3-Hydroxytetradecanoyl-[acyl-carrier protein]. (3R)-3-Hydroxytetradecanoyl-[acyl-carrier protein] + NADP+ <=> 3-Oxotetradecanoyl-[acp] + NADPH + H+ (R04566, EC 1.1.1.100). Catalysed by 3-oxoacyl-[acyl-carrier protein] reductase: RA0C_1432.
(23) (3R)-3-Hydroxytetradecanoyl-[acyl-carrier protein] <=> trans-Tetradec-2-enoyl-[acp]. (3R)-3-Hydroxytetradecanoyl-[acyl-carrier protein] <=> trans-Tetradec-2-enoyl-[acp] + H2O (R04568, EC 4.2.1.59). Catalysed by UDP-3-O-[3-hydroxymyristoyl] N-acetylglucosamine deacetylase / 3-hydroxyacyl-[acyl-carrier-protein] dehydratase: RA0C_0848.
(24) trans-Tetradec-2-enoyl-[acp] <=> Tetradecanoyl-[acp]. Tetradecanoyl-[acp] + NAD+ <=> trans-Tetradec-2-enoyl-[acp] + NADH + H+ (R04966, EC 1.3.1.9). Catalysed by enoyl-[acyl-carrier protein] reductase I: RA0C_0263; enoyl-[acyl-carrier protein] reductase II: RA0C_1035. Alternatively: Tetradecanoyl-[acp] + NADP+ <=> trans-Tetradec-2-enoyl-[acp] + NADPH + H+ (R04967, EC 1.3.1.10). Catalysed by enoyl-[acyl-carrier protein] reductase I: RA0C_0263.
(25) Tetradecanoyl-[acp] + Malonyl-[acyl-carrier protein] <=> 3-Oxohexadecanoyl-[acp]. Tetradecanoyl-[acp] + Malonyl-[acyl-carrier protein] <=> 3-Oxohexadecanoyl-[acp] + CO2 + Acyl-carrier protein (R04968, EC 2.3.1.179). Catalysed by 3-oxoacyl-[acyl-carrier-protein] synthase II: RA0C_1242.
(26) 3-Oxohexadecanoyl-[acp] <=> (3R)-3-Hydroxypalmitoyl-[acyl-carrier protein]. (3R)-3-Hydroxypalmitoyl-[acyl-carrier protein] + NADP+ <=> 3-Oxohexadecanoyl-[acp] + NADPH + H+ (R04543, EC 1.1.1.100). Catalysed by 3-oxoacyl-[acyl-carrier protein] reductase: RA0C_1432.
(27) (3R)-3-Hydroxypalmitoyl-[acyl-carrier protein] <=> trans-Hexadec-2-enoyl-[acp]. (3R)-3-Hydroxypalmitoyl-[acyl-carrier protein] <=> trans-Hexadec-2-enoyl-[acp] + H2O (R04544, EC 4.2.1.59). Catalysed by UDP-3-O-[3-hydroxymyristoyl] N-acetylglucosamine deacetylase / 3-hydroxyacyl-[acyl-carrier-protein] dehydratase: RA0C_0848.
(28) trans-Hexadec-2-enoyl-[acp] <=> Hexadecanoyl-[acp]. Hexadecanoyl-[acp] + NAD+ <=> trans-Hexadec-2-enoyl-[acp] + NADH + H+ (R04969, EC 1.3.1.9). Catalysed by enoyl-[acyl-carrier protein] reductase I: RA0C_0263; enoyl-[acyl-carrier protein] reductase II: RA0C_1035. Alternatively: Hexadecanoyl-[acp] + NADP+ <=> trans-Hexadec-2-enoyl-[acp] + NADPH + H+ (R04970, EC 1.3.1.10). Catalysed by enoyl-[acyl-carrier protein] reductase I: RA0C_0263.

Reaction sequence 2 (genes listed for only part of it):
(1) GTP <=> Formamidopyrimidine nucleoside triphosphate. GTP + H2O <=> Formamidopyrimidine nucleoside triphosphate (R00428, EC 3.5.4.16). Catalysed by GTP cyclohydrolase IA: RA0C_1715.
(2) Formamidopyrimidine nucleoside triphosphate <=> 2,5-Diaminopyrimidine nucleoside triphosphate. Formamidopyrimidine nucleoside triphosphate + H2O <=> 2,5-Diaminopyrimidine nucleoside triphosphate + Formate (R05046, EC 3.5.4.16). Catalysed by GTP cyclohydrolase IA: RA0C_1715.
(3) 2,5-Diaminopyrimidine nucleoside triphosphate <=> 2,5-Diamino-6-(5'-triphosphoryl-3',4'-trihydroxy-2'-oxopentyl)-amino-4-oxopyrimidine (R05048, EC 3.5.4.16). Catalysed by GTP cyclohydrolase IA: RA0C_1715.
(4) 2,5-Diamino-6-(5'-triphosphoryl-3',4'-trihydroxy-2'-oxopentyl)-amino-4-oxopyrimidine <=> 7,8-Dihydroneopterin 3'-triphosphate. 7,8-Dihydroneopterin 3'-triphosphate + H2O <=> 2,5-Diamino-6-(5'-triphosphoryl-3',4'-trihydroxy-2'-oxopentyl)-amino-4-oxopyrimidine (R04639, EC 3.5.4.16). Catalysed by GTP cyclohydrolase IA: RA0C_1715.
(5) 7,8-Dihydroneopterin 3'-triphosphate <=> Dihydroneopterin phosphate. Reaction R04638. No gene is listed for this step.
(6) Dihydroneopterin phosphate <=> 7,8-Dihydroneopterin. Reaction R04621. No gene is listed for this step.
  Alternative to steps 5-6: 7,8-Dihydroneopterin 3'-triphosphate <=> 7,8-Dihydroneopterin. 7,8-Dihydroneopterin 3'-triphosphate + 3 H2O <=> 7,8-Dihydroneopterin + 3 Orthophosphate (R04620, EC 3.1.3.1). Catalysed by alkaline phosphatase: RA0C_0772, RA0C_2029; alkaline phosphatase D: RA0C_1275.
(7) 7,8-Dihydroneopterin <=> 6-(Hydroxymethyl)-7,8-dihydropterin. 7,8-Dihydroneopterin <=> Glycolaldehyde + 6-(Hydroxymethyl)-7,8-dihydropterin (R03504, EC 4.1.2.25). Catalysed by 7,8-dihydroneopterin aldolase/epimerase/oxygenase: RA0C_1815.
(8) 6-(Hydroxymethyl)-7,8-dihydropterin <=> 6-Hydroxymethyl-7,8-dihydropterin diphosphate. ATP + 6-(Hydroxymethyl)-7,8-dihydropterin <=> AMP + 6-Hydroxymethyl-7,8-dihydropterin diphosphate (R03503, EC 2.7.6.3). Catalysed by 2-amino-4-hydroxy-6-hydroxymethyldihydropteridine diphosphokinase: RA0C_0807.
(9) From the product of step 7: 6-(Hydroxymethyl)-7,8-dihydropterin <=> Dihydropteroate. 6-(Hydroxymethyl)-7,8-dihydropterin + 4-Aminobenzoate <=> Dihydropteroate + H2O (R03066, EC 2.5.1.15). Catalysed by dihydropteroate synthase: RA0C_0749.
(10) From the product of step 8: 6-Hydroxymethyl-7,8-dihydropterin diphosphate <=> Dihydropteroate. 6-Hydroxymethyl-7,8-dihydropterin diphosphate + 4-Aminobenzoate <=> Diphosphate + Dihydropteroate (R03067, EC 2.5.1.15). Catalysed by dihydropteroate synthase: RA0C_0749.
(11) Dihydropteroate <=> Dihydrofolate. ATP + Dihydropteroate + L-Glutamate <=> ADP + Orthophosphate + Dihydrofolate (R02237, EC 6.3.2.12, 6.3.2.17). Catalysed by dihydrofolate synthase / folylpolyglutamate synthase: RA0C_1574.
(12) Dihydrofolate <=> Tetrahydrofolate. Tetrahydrofolate + NAD+ <=> Dihydrofolate + NADH + H+ (R00936, EC 1.5.1.3). Catalysed by dihydrofolate reductase: RA0C_0970. Alternatively: Tetrahydrofolate + NADP+ <=> Dihydrofolate + NADPH + H+ (R00939, EC 1.5.1.3). Catalysed by dihydrofolate reductase: RA0C_0970.

Reaction sequence 3:
(1) Acetyl-CoA + Oxaloacetate <=> Citrate. Citrate + CoA <=> Acetyl-CoA + H2O + Oxaloacetate (R00351, EC 2.3.3.1). Catalysed by citrate synthase: RA0C_1125.
(2) Citrate <=> Isocitrate. Citrate <=> cis-Aconitate + H2O (R01325, EC 4.2.1.3). Catalysed by aconitate hydratase A / 2-methylisocitrate dehydratase: RA0C_2093. Then: Isocitrate <=> cis-Aconitate + H2O (R01900, EC 4.2.1.3). Catalysed by aconitate hydratase A / 2-methylisocitrate dehydratase: RA0C_2093. Alternatively: Citrate <=> Isocitrate (R01324, EC 4.2.1.3). Catalysed by aconitate hydratase A / 2-methylisocitrate dehydratase: RA0C_2093.
(3) Isocitrate <=> 2-Oxoglutarate. Isocitrate + NADP+ <=> Oxalosuccinate + NADPH + H+ (R01899, EC 1.1.1.42). Catalysed by isocitrate dehydrogenase: RA0C_0407. Then: Oxalosuccinate <=> 2-Oxoglutarate + CO2 (R00268, EC 1.1.1.42). Catalysed by isocitrate dehydrogenase: RA0C_0407. Alternatively: Isocitrate + NADP+ <=> 2-Oxoglutarate + CO2 + NADPH + H+ (R00267, EC 1.1.1.42). Catalysed by isocitrate dehydrogenase: RA0C_0407.
(4) 2-Oxoglutarate + Enzyme N6-(lipoyl)lysine => [Dihydrolipoyllysine-residue succinyltransferase] S-succinyldihydrolipoyllysine. 2-Oxoglutarate + Thiamin diphosphate <=> 3-Carboxy-1-hydroxypropyl-ThPP + CO2 (R00621, EC 1.2.4.2). Catalysed by 2-oxoglutarate dehydrogenase E1 component: RA0C_0630. Then: 3-Carboxy-1-hydroxypropyl-ThPP + Enzyme N6-(lipoyl)lysine <=> [Dihydrolipoyllysine-residue succinyltransferase] S-succinyldihydrolipoyllysine + Thiamin diphosphate (R03316, EC 1.2.4.2). Catalysed by 2-oxoglutarate dehydrogenase E1 component: RA0C_0630. Alternatively: 2-Oxoglutarate + Enzyme N6-(lipoyl)lysine <=> [Dihydrolipoyllysine-residue succinyltransferase] S-succinyldihydrolipoyllysine + CO2 (R01700, EC 1.2.4.2). Catalysed by 2-oxoglutarate dehydrogenase E1 component: RA0C_0630.
(5) [Dihydrolipoyllysine-residue succinyltransferase] S-succinyldihydrolipoyllysine => Succinyl-CoA + Enzyme N6-(dihydrolipoyl)lysine. Succinyl-CoA + Enzyme N6-(dihydrolipoyl)lysine <=> CoA + [Dihydrolipoyllysine-residue succinyltransferase] S-succinyldihydrolipoyllysine (R02570, EC 2.3.1.61). Catalysed by 2-oxoglutarate dehydrogenase E2 component (dihydrolipoamide succinyltransferase): RA0C_0629.
(6) Enzyme N6-(dihydrolipoyl)lysine <=> Enzyme N6-(lipoyl)lysine. Enzyme N6-(dihydrolipoyl)lysine + NAD+ <=> Enzyme N6-(lipoyl)lysine + NADH + H+ (R07618, EC 1.8.1.4). Catalysed by dihydrolipoyl dehydrogenase: RA0C_0698, RA0C_0901.
(7) Succinyl-CoA <=> Succinate. ATP + Succinate + CoA <=> ADP + Orthophosphate + Succinyl-CoA (R00405, EC 6.2.1.5). Catalysed by succinyl-CoA synthetase alpha subunit: RA0C_0844; succinyl-CoA synthetase beta subunit: RA0C_1863.
(8) Succinate <=> Fumarate. Quinone + Succinate <=> Hydroquinone + Fumarate (R02164, EC 1.3.5.1). Catalysed by succinate dehydrogenase flavoprotein subunit: RA0C_1022; succinate dehydrogenase iron-sulfur subunit: RA0C_1021; succinate dehydrogenase cytochrome b subunit: RA0C_1023.
(9) Fumarate <=> (S)-Malate. (S)-Malate <=> Fumarate + H2O (R01082, EC 4.2.1.2). Catalysed by fumarate hydratase, class I: RA0C_1651.
(10) (S)-Malate <=> Oxaloacetate. (S)-Malate + NAD+ <=> Oxaloacetate + NADH + H+ (R00342, EC 1.1.1.37). Catalysed by malate dehydrogenase: RA0C_0863.

Reaction sequence 4:
(1) 5-Phospho-alpha-D-ribose 1-diphosphate + L-Glutamine <=> 5-Phosphoribosylamine. 5-Phosphoribosylamine + Diphosphate + L-Glutamate <=> L-Glutamine + 5-Phospho-alpha-D-ribose 1-diphosphate + H2O (R01072, EC 2.4.2.14). Catalysed by amidophosphoribosyltransferase: RA0C_0458.
(2) 5-Phosphoribosylamine <=> 5'-Phosphoribosylglycinamide. ATP + 5-Phosphoribosylamine + Glycine <=> ADP + Orthophosphate + 5'-Phosphoribosylglycinamide (R04144, EC 6.3.4.13). Catalysed by phosphoribosylamine---glycine ligase: RA0C_0352.
(3) 5'-Phosphoribosylglycinamide <=> 5'-Phosphoribosyl-N-formylglycinamide. 10-Formyltetrahydrofolate + 5'-Phosphoribosylglycinamide <=> Tetrahydrofolate + 5'-Phosphoribosyl-N-formylglycinamide (R04325, EC 2.1.2.2). Catalysed by phosphoribosylglycinamide formyltransferase 1: RA0C_0399.
(4) 5'-Phosphoribosyl-N-formylglycinamide <=> 2-(Formamido)-N1-(5'-phosphoribosyl)acetamidine. ATP + 5'-Phosphoribosyl-N-formylglycinamide + L-Glutamine + H2O <=> ADP + Orthophosphate + 2-(Formamido)-N1-(5'-phosphoribosyl)acetamidine + L-Glutamate (R04463, EC 6.3.5.3). Catalysed by phosphoribosylformylglycinamidine synthase: RA0C_0456.
(5) 2-(Formamido)-N1-(5'-phosphoribosyl)acetamidine <=> Aminoimidazole ribotide. ATP + 2-(Formamido)-N1-(5'-phosphoribosyl)acetamidine <=> ADP + Orthophosphate + Aminoimidazole ribotide (R04208, EC 6.3.3.1). Catalysed by phosphoribosylformylglycinamidine cyclo-ligase: RA0C_0398.
(6) Aminoimidazole ribotide <=> 5-Carboxyamino-1-(5-phospho-D-ribosyl)imidazole. ATP + Aminoimidazole ribotide + HCO3- <=> ADP + Orthophosphate + 5-Carboxyamino-1-(5-phospho-D-ribosyl)imidazole (R07404, EC 6.3.4.18). Catalysed by 5-(carboxyamino)imidazole ribonucleotide synthase: RA0C_0882.
(7) 5-Carboxyamino-1-(5-phospho-D-ribosyl)imidazole <=> 1-(5-Phospho-D-ribosyl)-5-amino-4-imidazolecarboxylate (R07405, EC 5.4.99.18). Catalysed by 5-(carboxyamino)imidazole ribonucleotide mutase: RA0C_0883.
(8) 1-(5-Phospho-D-ribosyl)-5-amino-4-imidazolecarboxylate <=> 1-(5'-Phosphoribosyl)-5-amino-4-(N-succinocarboxamide)-imidazole. ATP + 1-(5-Phospho-D-ribosyl)-5-amino-4-imidazolecarboxylate + L-Aspartate <=> ADP + Orthophosphate + 1-(5'-Phosphoribosyl)-5-amino-4-(N-succinocarboxamide)-imidazole (R04591, EC 6.3.2.6). Catalysed by phosphoribosylaminoimidazole-succinocarboxamide synthase: RA0C_0457.
(9) 1-(5'-Phosphoribosyl)-5-amino-4-(N-succinocarboxamide)-imidazole <=> 1-(5'-Phosphoribosyl)-5-amino-4-imidazolecarboxamide. 1-(5'-Phosphoribosyl)-5-amino-4-(N-succinocarboxamide)-imidazole <=> Fumarate + 1-(5'-Phosphoribosyl)-5-amino-4-imidazolecarboxamide (R04559, EC 4.3.2.2). Catalysed by adenylosuccinate lyase: RA0C_0608.
(10) 1-(5'-Phosphoribosyl)-5-amino-4-imidazolecarboxamide <=> 1-(5'-Phosphoribosyl)-5-formamido-4-imidazolecarboxamide. 10-Formyltetrahydrofolate + 1-(5'-Phosphoribosyl)-5-amino-4-imidazolecarboxamide <=> Tetrahydrofolate + 1-(5'-Phosphoribosyl)-5-formamido-4-imidazolecarboxamide (R04560, EC 2.1.2.3). Catalysed by phosphoribosylaminoimidazolecarboxamide formyltransferase / IMP cyclohydrolase: RA0C_0490.
(11) 1-(5'-Phosphoribosyl)-5-formamido-4-imidazolecarboxamide <=> IMP. IMP + H2O <=> 1-(5'-Phosphoribosyl)-5-formamido-4-imidazolecarboxamide (R01127, EC 3.5.4.10). Catalysed by phosphoribosylaminoimidazolecarboxamide formyltransferase / IMP cyclohydrolase: RA0C_0490.

Reaction sequence 5:
(1) alpha-D-Glucose <=> alpha-D-Glucose 6-phosphate. ATP + alpha-D-Glucose <=> ADP + alpha-D-Glucose 6-phosphate (R01786, EC 2.7.1.2). Catalysed by glucokinase: RA0C_1843; glucokinase: RA0C_1623.
(2) alpha-D-Glucose 6-phosphate <=> D-Fructose 6-phosphate (R13199, EC 5.3.1.9). Catalysed by glucose-6-phosphate isomerase: RA0C_1001.
(3) D-Fructose 6-phosphate <=> D-Fructose 1,6-bisphosphate. ATP + D-Fructose 6-phosphate <=> ADP + D-Fructose 1,6-bisphosphate (R00756, EC 2.7.1.11). Catalysed by 6-phosphofructokinase 1: RA0C_0828.
(4) D-Fructose 1,6-bisphosphate <=> Glycerone phosphate + D-Glyceraldehyde 3-phosphate (R01068, EC 4.1.2.13). Catalysed by fructose-bisphosphate aldolase, class II: RA0C_1177.
(5) Glycerone phosphate <=> D-Glyceraldehyde 3-phosphate. D-Glyceraldehyde 3-phosphate <=> Glycerone phosphate (R01015, EC 5.3.1.1). Catalysed by triosephosphate isomerase (TIM): RA0C_0474.
(6) D-Glyceraldehyde 3-phosphate <=> 3-Phospho-D-glyceroyl phosphate. D-Glyceraldehyde 3-phosphate + Orthophosphate + NAD+ <=> 3-Phospho-D-glyceroyl phosphate + NADH + H+ (R01061, EC 1.2.1.12). Catalysed by glyceraldehyde 3-phosphate dehydrogenase (phosphorylating): RA0C_0827.
(7) 3-Phospho-D-glyceroyl phosphate <=> 3-Phospho-D-glycerate. ATP + 3-Phospho-D-glycerate <=> ADP + 3-Phospho-D-glyceroyl phosphate (R01512, EC 2.7.2.3). Catalysed by phosphoglycerate kinase: RA0C_1356.
(8) 3-Phospho-D-glycerate <=> 2-Phospho-D-glycerate. 2-Phospho-D-glycerate <=> 3-Phospho-D-glycerate (R01518, EC 5.4.2.12). Catalysed by 2,3-bisphosphoglycerate-independent phosphoglycerate mutase: RA0C_0370.
(9) 2-Phospho-D-glycerate <=> Phosphoenolpyruvate. 2-Phospho-D-glycerate <=> Phosphoenolpyruvate + H2O (R00658, EC 4.2.1.11). Catalysed by enolase 1/2/3: RA0C_1124.
(10) Phosphoenolpyruvate <=> Pyruvate. ATP + Pyruvate <=> ADP + Phosphoenolpyruvate (R00200, EC 2.7.1.40). Catalysed by pyruvate kinase: RA0C_1240.

Reaction sequence 6:
(1) L-Glutamate <=> L-Glutamyl-tRNA(Glu). tRNA(Glu) + L-Glutamate + ATP <=> L-Glutamyl-tRNA(Glu) + Diphosphate + AMP (R05578, EC 6.1.1.17, 6.1.1.24). Catalysed by glutamyl-tRNA synthetase: RA0C_1091.
(2) L-Glutamyl-tRNA(Glu) <=> (S)-4-Amino-5-oxopentanoate. L-Glutamyl-tRNA(Glu) + NADPH + H+ <=> (S)-4-Amino-5-oxopentanoate + tRNA(Glu) + NADP+ (R04109, EC 1.2.1.70). Catalysed by glutamyl-tRNA reductase: RA0C_1643.
(3) (S)-4-Amino-5-oxopentanoate <=> 5-Aminolevulinate. 5-Aminolevulinate <=> (S)-4-Amino-5-oxopentanoate (R02272, EC 5.4.3.8). Catalysed by glutamate-1-semialdehyde 2,1-aminomutase: RA0C_2014.
(4) 5-Aminolevulinate <=> Porphobilinogen. 2 5-Aminolevulinate <=> Porphobilinogen + 2 H2O (R00036, EC 4.2.1.24). Catalysed by porphobilinogen synthase: RA0C_0867.
(5) Porphobilinogen <=> Hydroxymethylbilane. 4 Porphobilinogen + H2O <=> Hydroxymethylbilane + 4 Ammonia (R00084, EC 2.5.1.61). Catalysed by hydroxymethylbilane synthase: RA0C_1642.
(6) Hydroxymethylbilane <=> Uroporphyrinogen III. Hydroxymethylbilane <=> Uroporphyrinogen III + H2O (R03165, EC 4.2.1.75). Catalysed by uroporphyrinogen-III synthase: RA0C_1477, RA0C_1641.
(7) Uroporphyrinogen III <=> Coproporphyrinogen III. Uroporphyrinogen III <=> Coproporphyrinogen III + 4 CO2 (R03197, EC 4.1.1.37). Catalysed by uroporphyrinogen decarboxylase: RA0C_1640.
(8) Coproporphyrinogen III <=> Protoporphyrinogen IX. Coproporphyrinogen III + 2 S-Adenosyl-L-methionine <=> Protoporphyrinogen IX + 2 CO2 + 2 L-Methionine + 2 5'-Deoxyadenosine (R06895, EC 1.3.98.3). Catalysed by oxygen-independent coproporphyrinogen III oxidase: RA0C_0572.
(9) Protoporphyrinogen IX <=> Protoporphyrin. Protoporphyrinogen IX + 3 Acceptor <=> Protoporphyrin + 3 Reduced acceptor (R12605, EC 1.3.99.-). Catalysed by protoporphyrinogen IX oxidase: RA0C_0304.
(10) Protoporphyrin <=> Heme. Protoporphyrin + Fe2+ <=> Heme + 2 H+ (R00310, EC 4.98.1.1). Catalysed by protoporphyrin/coproporphyrin ferrochelatase: RA0C_1685.

Reaction sequence 7:
(1) ADP <=> dADP. dADP + Thioredoxin disulfide + H2O <=> Thioredoxin + ADP (R02017, EC 1.17.4.1). Catalysed by ribonucleoside-diphosphate reductase alpha chain: RA0C_1065; ribonucleoside-diphosphate reductase beta chain: RA0C_1066.
(2) dADP <=> dATP. ATP + dADP <=> ADP + dATP (R01137, EC 2.7.4.6). Catalysed by nucleoside-diphosphate kinase: RA0C_2003.
(3) New starting compound: GDP <=> dGDP. dGDP + Thioredoxin disulfide + H2O <=> GDP + Thioredoxin (R02019, EC 1.17.4.1). Catalysed by ribonucleoside-diphosphate reductase alpha chain: RA0C_1065; ribonucleoside-diphosphate reductase beta chain: RA0C_1066.
(4) dGDP <=> dGTP. ATP + dGDP <=> ADP + dGTP (R01857, EC 2.7.4.6). Catalysed by nucleoside-diphosphate kinase: RA0C_2003.
(5) New starting compound: CDP <=> dCDP. dCDP + Thioredoxin disulfide + H2O <=> Thioredoxin + CDP (R02024, EC 1.17.4.1). Catalysed by ribonucleoside-diphosphate reductase alpha chain: RA0C_1065; ribonucleoside-diphosphate reductase beta chain: RA0C_1066.
(6) dCDP <=> dCTP. ATP + dCDP <=> ADP + dCTP (R02326, EC 2.7.4.6). Catalysed by nucleoside-diphosphate kinase: RA0C_2003.
(7) New starting compound: UDP <=> dUDP. dUDP + Thioredoxin disulfide + H2O <=> Thioredoxin + UDP (R02018, EC 1.17.4.1). Catalysed by ribonucleoside-diphosphate reductase alpha chain: RA0C_1065; ribonucleoside-diphosphate reductase beta chain: RA0C_1066.
(8) dUDP <=> dUTP. ATP + dUDP <=> ADP + dUTP (R02331, EC 2.7.4.6). Catalysed by nucleoside-diphosphate kinase: RA0C_2003.

Reaction sequence 8:
(1) Oxaloacetate <=> Phosphoenolpyruvate. ATP + Oxaloacetate <=> ADP + Phosphoenolpyruvate + CO2 (R00341, EC 4.1.1.49). Catalysed by phosphoenolpyruvate carboxykinase (ATP): RA0C_1374.
(2) Phosphoenolpyruvate <=> 2-Phospho-D-glycerate. Reaction R00658 (RA0C_1124), as in step 9 of reaction sequence 5.
(3) 2-Phospho-D-glycerate <=> 3-Phospho-D-glycerate. Reaction R01518 (RA0C_0370), as in step 8 of reaction sequence 5.
(4) 3-Phospho-D-glycerate <=> 3-Phospho-D-glyceroyl phosphate. Reaction R01512 (RA0C_1356), as in step 7 of reaction sequence 5.
(5) 3-Phospho-D-glyceroyl phosphate <=> D-Glyceraldehyde 3-phosphate. Reaction R01061 (RA0C_0827), as in step 6 of reaction sequence 5.
(6) D-Glyceraldehyde 3-phosphate <=> Glycerone phosphate. Reaction R01015 (RA0C_0474), as in step 5 of reaction sequence 5.
(7) Glycerone phosphate + D-Glyceraldehyde 3-phosphate <=> D-Fructose 1,6-bisphosphate. Reaction R01068 (RA0C_1177), as in step 4 of reaction sequence 5.
(8) D-Fructose 1,6-bisphosphate <=> D-Fructose 6-phosphate. D-Fructose 1,6-bisphosphate + H2O <=> D-Fructose 6-phosphate + Orthophosphate (R00762, EC 3.1.3.11). Catalysed by fructose-1,6-bisphosphatase I: RA0C_0852.

Reaction sequence 9:
(1) Chorismate <=> Anthranilate. Chorismate + Ammonia <=> Anthranilate + Pyruvate + H2O (R00985, EC 4.1.3.27). Catalysed by anthranilate synthase component I: RA0C_0447; anthranilate synthase component II: RA0C_0446. Alternatively: Chorismate + L-Glutamine <=> Anthranilate + Pyruvate + L-Glutamate (R00986, EC 4.1.3.27). Catalysed by anthranilate synthase component I: RA0C_0447; anthranilate synthase component II: RA0C_0446.
(2) Anthranilate <=> N-(5-Phospho-D-ribosyl)anthranilate. N-(5-Phospho-D-ribosyl)anthranilate + Diphosphate <=> Anthranilate + 5-Phospho-alpha-D-ribose 1-diphosphate (R01073, EC 2.4.2.18). Catalysed by anthranilate phosphoribosyltransferase: RA0C_0445.
(3) N-(5-Phospho-D-ribosyl)anthranilate <=> 1-(2-Carboxyphenylamino)-1-deoxy-D-ribulose 5-phosphate (R03509, EC 5.3.1.24). Catalysed by phosphoribosylanthranilate isomerase: RA0C_0442.
(4) 1-(2-Carboxyphenylamino)-1-deoxy-D-ribulose 5-phosphate <=> Indoleglycerol phosphate. 1-(2-Carboxyphenylamino)-1-deoxy-D-ribulose 5-phosphate <=> Indoleglycerol phosphate + CO2 + H2O (R03508, EC 4.1.1.48). Catalysed by indole-3-glycerol phosphate synthase: RA0C_0443.
(5) Indoleglycerol phosphate <=> L-Tryptophan. L-Serine + Indoleglycerol phosphate <=> L-Tryptophan + D-Glyceraldehyde 3-phosphate + H2O (R02722, EC 4.2.1.20). Catalysed by tryptophan synthase alpha chain: RA0C_0439; tryptophan synthase beta chain: RA0C_0441.

Reaction sequence 10:
(1) UMP <=> UDP. ATP + UMP <=> ADP + UDP (R00158, EC 2.7.4.22). Catalysed by uridylate kinase: RA0C_0194.
(2) UDP <=> UTP. ATP + UDP <=> ADP + UTP (R00156, EC 2.7.4.6). Catalysed by nucleoside-diphosphate kinase: RA0C_2003.
(3) UTP <=> CTP. ATP + UTP + Ammonia <=> ADP + Orthophosphate + CTP (R00571, EC 6.3.4.2). Catalysed by CTP synthase: RA0C_1017. Alternatively: ATP + UTP + L-Glutamine + H2O <=> ADP + Orthophosphate + CTP + L-Glutamate (R00573, EC 6.3.4.2). Catalysed by CTP synthase: RA0C_1017.
(4) CTP <=> CDP. ATP + CDP <=> ADP + CTP (R00570, EC 2.7.4.6). Catalysed by nucleoside-diphosphate kinase: RA0C_2003.

Reaction sequence 11:
(1) Pantothenate <=> D-4'-Phosphopantothenate. ATP + Pantothenate <=> ADP + D-4'-Phosphopantothenate (R03018, EC 2.7.1.33). Catalysed by type III pantothenate kinase: RA0C_1410.

The pathway described above: Metabolic pathways - Riemerella anatipestifer ATCC 11845 = DSM 15868
KEGG pathway rai01100
Class: Pathway map
